protocatechuate degradation I (meta-cleavage pathway) in Lachnobacterium bovis C6A12
Subsystem of Lachnobacterium_bovis_C6A12_[LacbovC6A12_FD]-draft (thh32/MiMiC2), a genome-scale metabolic model of Lachnobacterium bovis C6A12. It holds 3 reactions and 1 gene.

reaction | equation | compartment | EC | gene rule | PMID
oxaloacetate carboxy-lyase (pyruvate-forming) | H+ + Oxaloacetate -> CO2 + Pyruvate | cytosol | 4.1.1.112, 4.1.1.3, 7.2.4.2 | scaffold00004_129599_130981 | -
D-4-Hydroxy-2-oxoglutarate glyoxylate-lyase | (2R)-2-hydroxy-4-oxopentanedioate <-> Glyoxalate + Pyruvate | cytosol | 4.1.1.112, 4.1.1.3, 7.2.4.2 | scaffold00004_129599_130981 | -
methyloxaloacetate carboxy-lyase (2-oxobutanoate-forming) | H+ + Methyloxaloacetate -> CO2 + 2-Oxobutyrate | cytosol | 4.1.1.112, 4.1.1.3, 7.2.4.2 | scaffold00004_129599_130981 | -